Pathway: Pantothenate and CoA biosynthesis - Dolichospermum sp. UKL201
KEGG pathway doz00770
Organism: Dolichospermum sp. UKL201 (Prokaryotes > Bacteria > Cyanobacteriota > Dolichospermum)
Derived from the reference map by orthology, which does not show that the pathway is active here.
Only part of this genome's gene assignments is listed here.
Class: Metabolism > Metabolism of cofactors and vitamins

Reactions:
3-Methyl-2-oxobutanoic acid => 2-Dehydropantoate. 5,10-Methylenetetrahydrofolate + 3-Methyl-2-oxobutanoic acid + H2O <=> Tetrahydrofolate + 2-Dehydropantoate (R01226, EC 2.1.2.11). Catalysed by 3-methyl-2-oxobutanoate hydroxymethyltransferase: panB (HEP80_23860).
Pantetheine 4'-phosphate <=> Dephospho-CoA. ATP + Pantetheine 4'-phosphate <=> Diphosphate + Dephospho-CoA (R03035, EC 2.7.7.3). Catalysed by pantetheine-phosphate adenylyltransferase: coaD (HEP80_18625).
Pyruvate => (S)-2-Acetolactate. (S)-2-Acetolactate + CO2 <=> 2 Pyruvate (R00226, EC 2.2.1.6). Catalysed by acetolactate synthase I/III small subunit: ilvN (HEP80_11490).
(S)-2-Acetolactate => (R)-2,3-Dihydroxy-3-methylbutanoate. (R)-2,3-Dihydroxy-3-methylbutanoate + NADP+ <=> (S)-2-Acetolactate + NADPH + H+ (R04439, EC 1.1.1.86). Catalysed by ketol-acid reductoisomerase: ilvC (HEP80_07345).
(R)-2,3-Dihydroxy-3-methylbutanoate => 3-Methyl-2-oxobutanoic acid. (R)-2,3-Dihydroxy-3-methylbutanoate <=> 3-Methyl-2-oxobutanoic acid + H2O (R04441, EC 4.2.1.9). Catalysed by dihydroxy-acid dehydratase: ilvD (HEP80_20285).

Modules complete in this genome:
Coenzyme A biosynthesis, pantothenate => CoA (M00120)
